Lactobacillus parabuchneri strain FAM21834 (Tjmoutinho/Lactobacillus), a genome-scale metabolic model of Lentilactobacillus parabuchneri: subsystems with one or two reactions
The model file names no subsystems; reactions are grouped by the subsystem or pathway that their identifiers have in BiGG, VMH, KEGG or MetaCyc, so a group may be only a fragment of its pathway.

1. trans-2-Methyl-5-isopropylhexa-2,5-dienal dehydrogenase, EC 1.2.1.-
   H2O + NAD + trans-2-Methyl-5-isopropylhexa-2,5-dienal <-> NADH + 2 H+ + trans-2-Methyl-5-isopropylhexa-2,5-dienoic acid  (cytosol)
   Genes: 152331_._20_._peg_._1466
2. cis-2-Methyl-5-isopropylhexa-2,5-dienal dehydrogenase, EC 1.2.1.-
   H2O + NAD + cis-2-Methyl-5-isopropylhexa-2,5-dienal <-> NADH + 2 H+ + cis-2-Methyl-5-isopropylhexa-2,5-dienoic acid  (cytosol)
   Genes: 152331_._20_._peg_._1466
Subsystem: Limonene and pinene degradation

1. S-ribosylhomocysteine lyase, EC 4.4.1.21
   S-Ribosylhomocysteine -> Homocysteine + 4-5-dihydroxy-2-3-pentanedione  (cytosol)
   Genes: 152331_._20_._peg_._546
Subsystem: S-adenosyl-L-methionine cycle I

1. ATP:D-fructose-6-phosphate 1-phosphotransferase, EC 2.7.1.11
   ATP + D-fructose-6-phosphate <-> ADP + H+ + D-fructose-1,6-bisphosphate  (cytosol)
   Genes: 152331_._20_._peg_._1649 or 152331_._20_._peg_._2058
2. D-Fructose-1,6-bisphosphate 1-phosphohydrolase, EC 3.1.3.11
   H2O + D-fructose-1,6-bisphosphate -> Phosphate + D-fructose-6-phosphate  (cytosol)
   Genes: 152331_._20_._peg_._173
Subsystem: Methane metabolism

1. Spermidine:putrescine 4-aminobutyltransferase (propane-1,3-diamine-forming), EC 2.5.1.44, 2.5.1.45
   Putrescine + Spermidine <-> 1,3-Propanediamine + Homospermidine  (cytosol)
   Genes: 152331_._20_._peg_._231
Subsystem: homospermidine biosynthesis

1. D-arabinose-5-phosphate aldose-ketose-isomerase, EC 5.3.1.13
   D-Arabinose5-phosphate <-> D-Ribulose5-phosphate  (cytosol)
   Genes: 152331_._20_._peg_._887
Subsystem: superpathway of (Kdo)2-lipid A biosynthesis

1. diphosphate phosphohydrolase, EC 3.6.1.1
   H2O + PPi -> 2 Phosphate + H+  (cytosol)
   Genes: 152331_._20_._peg_._2285
Subsystem: (aminomethyl)phosphonate degradation

1. Putrescine:putrescine 4-aminobutyltransferase (ammonia-forming), EC 2.5.1.44
   2 Putrescine <-> NH3 + Homospermidine  (cytosol)
   Genes: 152331_._20_._peg_._231
Subsystem: Tropane, piperidine and pyridine alkaloid biosynthesis

1. N-Acetyl-beta-alanine amidohydrolase, EC 3.5.1.21
   H2O + N-Acetyl-beta-alanine <-> Acetate + beta-Alanine  (cytosol)
   Genes: 152331_._20_._peg_._1890
2. beta-alanyl-CoA ammonia-lyase (acryloyl-CoA-forming), EC 4.3.1.6
   beta-Alanyl-CoA <-> NH3 + Acrylyl-CoA  (cytosol)
   Genes: 152331_._20_._peg_._118
Subsystem: beta-Alanine metabolism

1. CTP:ethanolamine-phosphate cytidylyltransferase, EC 2.7.7.14
   CTP + Ciliatine <-> PPi + H+ + CMPciliatine  (cytosol)
   Genes: 152331_._20_._peg_._2187
2. (2-Aminoethyl)phosphonate:pyruvate aminotransferase, EC 2.6.1.37
   Pyruvate + Ciliatine <-> L-Alanine + Phosphonoacetaldehyde  (cytosol)
   Genes: 152331_._20_._peg_._1382
Subsystem: Phosphonate and phosphinate metabolism

1. galactarate hydro-lyase (5-dehydro-4-deoxy-D-glucarate-forming), EC 4.2.1.42
   D-Mucic acid -> H2O + 5-Dehydro-4-deoxy-D-glucarate  (cytosol)
   Genes: 152331_._20_._peg_._226
2. rxn07493, EC 2.7.7.-, 2.7.7.69
   Phosphate + H+ + GDP-L-galactose <-> GDP + L-Galactose 1-phosphate  (cytosol)
   Genes: 152331_._20_._peg_._2346
Subsystem: Ascorbate and aldarate metabolism

1. ATP:acetate phosphotransferase, EC 2.7.2.1, 2.7.2.15
   ATP + Acetate <-> ADP + Acetylphosphate  (cytosol)
   Genes: 152331_._20_._peg_._1333 or 152331_._20_._peg_._2448
2. acetyl-CoA:phosphate acetyltransferase, EC 2.3.1.8
   Phosphate + Acetyl-CoA <-> CoA + Acetylphosphate  (cytosol)
   Genes: 152331_._20_._peg_._2010
Subsystem: Taurine and hypotaurine metabolism

1. 2-deoxy-D-gluconate 3-dehydrogenase, EC 1.1.1.125
   NAD + 2-Deoxy-D-gluconate <-> NADH + H+ + 3-Dehydro-2-deoxy-D-gluconate  (cytosol)
   Genes: 152331_._20_._peg_._1372 or 152331_._20_._peg_._888 or 152331_._20_._peg_._904
Subsystem: 2-deoxy-D-glucose 6-phosphate degradation

1. 1D-myo-Inositol 1-phosphate phosphohydrolase, EC 3.1.3.25
   H2O + Inositol 1-phosphate -> Phosphate + L-Inositol  (cytosol)
   Genes: 152331_._20_._peg_._139
2. 1D-myo-Inositol 4-phosphate phosphohydrolase, EC 3.1.3.25
   H2O + Inositol 4-phosphate -> Phosphate + L-Inositol  (cytosol)
   Genes: 152331_._20_._peg_._139
Subsystem: Inositol phosphate metabolism

1. N-(D-1-carboxyethyl)-beta-alanine:NAD+ oxidoreductase (beta-alanine-forming), EC 1.5.1.26
   H2O + NAD + beta-Alanopine <-> NADH + Pyruvate + H+ + beta-Alanine  (cytosol)
   Genes: 152331_._20_._peg_._2343
Subsystem: pyruvate fermentation to opines

1. L-Citrulline N5-carbamoyldihydrolase, EC 3.5.1.20
   H2O + 2 H+ + Citrulline <-> CO2 + NH3 + Ornithine  (cytosol)
   Genes: 152331_._20_._peg_._380 or 152331_._20_._peg_._679
Subsystem: L-proline biosynthesis II (from arginine)

1. UDP-N-acetyl-D-mannosamine:N-acetyl-beta-D-glucosaminyldiphosphoundecaprenol beta-1,4-N-acetylmannosaminyltransferase, EC 2.4.1.187
   UDP-N-acetyl-D-mannosamine + Undecaprenyl diphospho N-acetyl-glucosamine <-> UDP + N-Acetyl-beta-D-mannosaminyl-1,4-N-acetyl-D- glucosaminyldiphosphoundecaprenol  (cytosol)
   Genes: 152331_._20_._peg_._1893
Subsystem: poly(ribitol phosphate) wall teichoic acid biosynthesis I (B. subtilis)

1. rxn07312, EC 2.1.1.41
   S-Adenosyl-L-methionine + Cycloartenol <-> S-Adenosyl-homocysteine + H+ + 24-Methylenecycloartanol  (cytosol)
   Genes: 152331_._20_._peg_._2344
2. S-Adenosyl-L-methionine:zymosterol C-methyltransferase, EC 2.1.1.41
   S-Adenosyl-L-methionine + Zymosterol <-> S-Adenosyl-homocysteine + H+ + Fecosterol  (cytosol)
   Genes: 152331_._20_._peg_._2344
Subsystem: Steroid biosynthesis

1. sucrose:sucrose 1'-beta-D-fructosyltransferase, EC 2.4.1.99
   2 Sucrose <-> D-Glucose + 1F-beta-D-Fructosylsucrose  (cytosol)
   Genes: 152331_._20_._peg_._1894 or 152331_._20_._peg_._301
Subsystem: fructan biosynthesis

1. glycerol transport in/out via diffusion reversible
   Glycerol [cytosol] <-> Glycerol [extracellular]
   Genes: 152331_._20_._peg_._233
Subsystem: glycerol degradation I

1. ATP:3'-dephospho-CoA 5-triphosphoribosyltransferase, EC 2.4.2.52, 2.7.8.25
   ATP + Dephospho-CoA <-> Adenine + 2'-(5''-triphosphoribosyl)-3'-dephospho-CoA  (cytosol)
   Genes: 152331_._20_._peg_._18
Subsystem: citrate lyase activation

1. rxn03762, EC 2.5.1.66
   L-Arginine + Glyceraldehyde3-phosphate <-> Phosphate + H+ + L-N2-(2-Carboxyethyl)arginine  (cytosol)
   Genes: 152331_._20_._peg_._1806 or 152331_._20_._peg_._8
Subsystem: Clavulanic acid biosynthesis

1. Acylamide aminohydrolase, EC 3.5.1.4
   H2O + Benzamide -> NH3 + Benzoate  (cytosol)
   Genes: 152331_._20_._peg_._1224
Subsystem: Aminobenzoate degradation

1. (S)-3-Hydroxybutanoyl-CoA:NADP+ oxidoreductase, EC 1.1.1.157, 1.1.1.36
   NADP + 3-Hydroxybutanoyl-CoA <-> NADPH + 2 H+ + Acetoacetyl-CoA  (cytosol)
   Genes: 152331_._20_._peg_._1135 or 152331_._20_._peg_._1887 or 152331_._20_._peg_._911
Subsystem: acetyl-CoA fermentation to butanoate II

1. acetyl-CoA:acetoacetyl-CoA C-acetyltransferase (thioester-hydrolysing, carboxymethyl-forming), EC 2.3.3.10, 4.1.3.5
   H2O + Acetyl-CoA + Acetoacetyl-CoA -> CoA + H+ + HMG-CoA  (cytosol)
   Genes: 152331_._20_._peg_._2439
Subsystem: Synthesis and degradation of ketone bodies

1. D-glucose transport in via proton symport
   D-Glucose [extracellular] + H+ [extracellular] <-> D-Glucose [cytosol] + H+ [cytosol]
   Genes: 152331_._20_._peg_._856
Subsystem: 1,3-propanediol biosynthesis (engineered)

1. Glutathione: 15-HPETE oxidoreductase, EC 1.11.1.9
   2 GSH + 15(S)-HPETE <-> H2O + Oxidized glutathione + 15(S)-HETE  (cytosol)
   Genes: 152331_._20_._peg_._595
2. Glutathione: 5-HPETE oxidoreductase, EC 1.11.1.9
   2 GSH + 5(S)-HPETE <-> H2O + Oxidized glutathione + 5-HETE  (cytosol)
   Genes: 152331_._20_._peg_._595
Subsystem: Arachidonic acid metabolism

1. ATP:lipoate adenylyltransferase, EC 2.7.7.63
   ATP + Lipoate <-> PPi + Lipoyl-AMP  (cytosol)
   Genes: 152331_._20_._peg_._1054 or 152331_._20_._peg_._1297 or 152331_._20_._peg_._1375 or 152331_._20_._peg_._458 or 152331_._20_._peg_._460 or 152331_._20_._peg_._599 or 152331_._20_._peg_._880
Subsystem: Lipoic acid metabolism

1. selenophosphate:L-seryl-tRNASec selenium transferase, EC 2.9.1.1
   H+ + Selenophosphate + L-Seryl-tRNA(Sec) <-> Phosphate + L-Selenocysteinyl-tRNA(Sec)  (cytosol)
   Genes: 152331_._20_._peg_._2005
Subsystem: Selenocompound metabolism

1. rxn03921, EC 1.2.1.-
   H2O + NAD + 1-Hydroxy-2-naphthaldehyde <-> NADH + 2 H+ + 1-Hydroxy-2-naphthoate  (cytosol)
   Genes: 152331_._20_._peg_._1466
2. 2-formylbenzoate:NAD+ oxidoreductase, EC 1.2.1.78
   H2O + NAD + o-Formylbenzoic acid <-> NADH + 2 H+ + Phthalate  (cytosol)
   Genes: 152331_._20_._peg_._1466
Subsystem: Polycyclic aromatic hydrocarbon degradation

1. trans-3-Chloro-2-propene-1-ol:NAD+ oxidoreductase, EC 1.1.1.1
   NAD + trans-3-Chloro-2-propene-1-ol <-> NADH + H+ + 3-Chloroallyl aldehyde  (cytosol)
   Genes: 152331_._20_._peg_._1281 or 152331_._20_._peg_._1597 or 152331_._20_._peg_._1994 or 152331_._20_._peg_._2194 or 152331_._20_._peg_._64
2. cis-3-Chloro-2-propene-1-ol:NAD+ oxidoreductase, EC 1.1.1.1
   NAD + cis-3-Chloro-2-propene-1-ol <-> NADH + H+ + cis-3-Chloroallyl aldehyde  (cytosol)
   Genes: 152331_._20_._peg_._1281 or 152331_._20_._peg_._1597 or 152331_._20_._peg_._1994 or 152331_._20_._peg_._2194 or 152331_._20_._peg_._64
Subsystem: Chloroalkane and chloroalkene degradation

1. S-Adenosyl-L-methionine:5,7,4'-trihydroxyflavone 4'-O-methyltransferase, EC 2.1.1.75
   S-Adenosyl-L-methionine + Apigenin <-> S-Adenosyl-homocysteine + H+ + Acacetin  (cytosol)
   Genes: 152331_._20_._peg_._1603
Subsystem: Flavone and flavonol biosynthesis

1. Sedoheptulose 1,7-bisphosphate 1-phosphohydrolase, EC 3.1.3.11, 3.1.3.37
   H2O + Sedoheptulose 1,7-bisphosphate -> Phosphate + Sedoheptulose7-phosphate  (cytosol)
   Genes: 152331_._20_._peg_._173
2. D-fructose-6-phosphate D-erythrose-4-phosphate-lyase (adding phosphate; acetyl-phosphate-forming), EC 4.1.2.22
   Phosphate + D-fructose-6-phosphate -> H2O + Acetylphosphate + D-Erythrose4-phosphate  (cytosol)
   Genes: 152331_._20_._peg_._1292 or 152331_._20_._peg_._1470
Subsystem: Carbon fixation in photosynthetic organisms

1. Farnesyl diphosphate:Isopentenyl diphosphate farnesyl cistransferase, EC 2.5.1.-
   Isopentenyldiphosphate + Farnesyldiphosphate -> PPi + H+ + trans,trans,cis-Geranylgeranyl diphosphate  (cytosol)
   Genes: 152331_._20_._peg_._2425
Subsystem: rubber biosynthesis

1. nitrite:NADP+ oxidoreductase, EC 1.7.1.2, 1.7.1.3
   H2O + NADP + Nitrite <-> NADPH + H+ + Nitrate  (cytosol)
   Genes: 152331_._20_._peg_._371
Subsystem: Nitrogen metabolism

1. dimethylallyl-diphosphate:leachianone-G 2''-dimethylallyltransferase, EC 2.5.1.71
   DMAPP + Leachianone G <-> PPi + H+ + Sophoraflavanone G  (cytosol)
   Genes: 152331_._20_._peg_._2220
Subsystem: sophoraflavanone G biosynthesis

1. rxn11040, EC 1.1.1.343, 1.1.1.44
   NAD + 6-Phospho-D-gluconate <-> NADH + CO2 + D-Ribulose5-phosphate  (cytosol)
   Genes: 152331_._20_._peg_._1268 or 152331_._20_._peg_._1320
Subsystem: heterolactic fermentation

1. F(1)-ATPase, EC 3.6.3.14, 7.1.2.2
   ADP [cytosol] + Phosphate [cytosol] + 4 H+ [extracellular] <-> H2O [cytosol] + ATP [cytosol] + 3 H+ [cytosol]
   Genes: 152331_._20_._peg_._10 and 152331_._20_._peg_._11 and 152331_._20_._peg_._12 and 152331_._20_._peg_._13
Subsystem: ATP biosynthesis

1. alanine racemase, EC 5.1.1.1
   L-Alanine <-> D-Alanine  (cytosol)
   Genes: 152331_._20_._peg_._1815 or 152331_._20_._peg_._2153
2. D-AlanineD-Alanine ligase (ADP-forming), EC 6.3.2.4
   ATP + 2 D-Alanine -> ADP + Phosphate + H+ + Ala-Ala  (cytosol)
Subsystem: D-Alanine metabolism

1. (S)-malate hydro-lyase (fumarate-forming), EC 4.2.1.2
   L-Malate <-> H2O + Fumarate  (cytosol)
   Genes: 152331_._20_._peg_._1155
2. acetyl-CoA:oxaloacetate C-acetyltransferase (thioester-hydrolysing), EC 2.3.3.1, 2.3.3.16, 2.3.3.3
   H2O + Acetyl-CoA + Oxaloacetate -> CoA + H+ + Citrate  (cytosol)
   Genes: 152331_._20_._peg_._1147
Subsystem: Citrate cycle (TCA cycle)

1. CTP:3-deoxy-D-manno-octulosonate cytidylyltransferase, EC 2.7.7.38
   CTP + KDO -> PPi + H+ + CMP-KDO  (cytosol)
   Genes: 152331_._20_._peg_._2424
Subsystem: Lipopolysaccharide biosynthesis

1. D-lactate dehydrogenase, EC 1.1.-.-, 1.1.2.4, 1.1.5.-
   D-Lactate + Ubiquinone-8 -> Pyruvate + Ubiquinol-8  (cytosol)
   Genes: 152331_._20_._peg_._2432 or 152331_._20_._peg_._605
Subsystem: superpathway of methylglyoxal degradation

1. 2'-hydroxybiphenyl-2-sulfinate sulfohydrolase, EC 3.13.1.3
   H2O + 2'-Hydroxybiphenyl-2-sulfinate <-> Sulfite + 2-Biphenylol  (cytosol)
   Genes: 152331_._20_._peg_._1082
Subsystem: dibenzothiophene desulfurization

1. 3-Ketolactose galactohydrolase, EC 3.2.1.23
   H2O + 3-Ketolactose <-> beta-D-Glucose + 3-Keto-beta-D-galactose  (cytosol)
   Genes: 152331_._20_._peg_._2763 or 152331_._20_._peg_._2764
Subsystem: lactose degradation II

1. (3S)-3-Hydroxyacyl-CoA:NAD+ oxidoreductase, EC 1.1.1.35
   NAD + (Hydroxymethylphenyl)succinyl-CoA <-> NADH + H+ + Benzoylsuccinyl-CoA  (cytosol)
   Genes: 152331_._20_._peg_._1135 or 152331_._20_._peg_._1887 or 152331_._20_._peg_._911
Subsystem: Toluene degradation

1. violaxanthin-neoxanthin isomerase (epoxide-opening), EC 5.3.99.9
   Violaxanthin <-> Neoxanthin  (cytosol)
   Genes: 152331_._20_._peg_._1910 or 152331_._20_._peg_._289
2. violaxanthin-neoxanthin isomerase (epoxide-opening), EC 5.3.99.9
   9'-cis-Neoxanthin <-> 9-cis-Violaxanthin  (cytosol)
   Genes: 152331_._20_._peg_._1910 or 152331_._20_._peg_._289
Subsystem: Carotenoid biosynthesis

1. (Z)-phenylacetaldehyde-oxime hydro-lyase, EC 4.99.1.7
   (Z)-Phenylacetaldehyde oxime <-> H2O + Benzyl cyanide  (cytosol)
   Genes: 152331_._20_._peg_._1815
Subsystem: Cyanoamino acid metabolism

1. Trichloroethanol:NAD+ oxidoreductase, EC 1.1.1.1
   NADH + H+ + Chloral hydrate <-> H2O + NAD + Trichloroethanol  (cytosol)
   Genes: 152331_._20_._peg_._1281 or 152331_._20_._peg_._1597 or 152331_._20_._peg_._1994 or 152331_._20_._peg_._2194 or 152331_._20_._peg_._64
Subsystem: Metabolism of xenobiotics by cytochrome P450

1. CMP-N-acetylneuraminate:alpha-N-acetylneuraminyl-2,3-beta-D-galactoside alpha-2,8-N-acetylneuraminyltransferase, EC 2.4.99.8
   CMP-N-acetylneuraminate + GM3 <-> CMP + H+ + GD3  (cytosol)
   Genes: 152331_._20_._peg_._2239
2. D-Galactosyl-N-acetyl-D-galactosaminyl-(N-acetylneuraminyl)-D- galactosyl-D-glucosylceramide galactohydrolase, EC 3.2.1.23
   H2O + GM1 <-> Galactose + GM2  (cytosol)
   Genes: 152331_._20_._peg_._2763 or 152331_._20_._peg_._2764
Subsystem: Glycosphingolipid biosynthesis - ganglio series

1. S-methylmethionine homocysteine transmethylase, EC 2.1.1.10
   Homocysteine + S-Methyl-L-methionine <-> 2 L-Methionine + H+  (cytosol)
   Genes: 152331_._20_._peg_._995
Subsystem: L-methionine salvage from L-homocysteine

1. 2-Isopentenyl-diphosphate:ATP delta2-isopentenyltransferase, EC 2.5.1.-, 2.5.1.112
   ATP + DMAPP <-> PPi + H+ + Isopentenyl-ATP  (cytosol)
   Genes: 152331_._20_._peg_._2293
2. 2-Isopentenyl-diphosphate:ADP delta2-isopentenyltransferase, EC 2.5.1.-, 2.5.1.112
   ADP + DMAPP <-> PPi + H+ + Isopentenyl-ADP  (cytosol)
   Genes: 152331_._20_._peg_._2293
Subsystem: Zeatin biosynthesis

1. rxn04658, EC 1.2.1.-
   NADPH + H+ + N2-Acetyl-L-aminoadipyl-delta-phosphate -> NADP + Phosphate + N2-Acetyl-L-aminoadipate semialdehyde  (cytosol)
   Genes: 152331_._20_._peg_._1466
Subsystem: L-lysine biosynthesis V

1. (2E,6E)-farnesyl-diphosphate lyase [(3E,6E)-alpha-farnesene-forming], EC 4.2.3.46
   Farnesyldiphosphate <-> PPi + H+ + alpha-Farnesene  (cytosol)
   Genes: 152331_._20_._peg_._657
Subsystem: Sesquiterpenoid and triterpenoid biosynthesis

1. 5-fluorouridine monophosphate:diphosphate phospho-alpha-D-ribosyl-transferase, EC 2.4.2.10
   PRPP + 5-FU <-> PPi + 5-Fluorouridine monophosphate  (cytosol)
   Genes: 152331_._20_._peg_._503
2. 5'-deoxy-5-fluorocytidine aminohydrolase, EC 3.5.4.5
   H2O + H+ + 5'-Deoxy-5-fluorocytidine <-> NH3 + Doxifluridine  (cytosol)
   Genes: 152331_._20_._peg_._2236
Subsystem: Drug metabolism - other enzymes

1. AMID5, EC 3.5.1.4
   H2O + Acrylamide -> NH3 + Acrylate  (cytosol)
   Genes: 152331_._20_._peg_._1224
Subsystem: Styrene degradation

1. methyloxaloacetate carboxy-lyase (2-oxobutanoate-forming), EC 4.1.1.3
   CO2 + 2-Oxobutyrate <-> H+ + Methyloxaloacetate  (cytosol)
   Genes: 152331_._20_._peg_._2323 or 152331_._20_._peg_._2324
2. (3S)-citramalyl-CoA hydro-lyase (itaconyl-CoA-forming), EC 4.2.1.56
   L-Citramalyl-CoA <-> H2O + Itaconyl-CoA  (cytosol)
   Genes: 152331_._20_._peg_._826
Subsystem: C5-Branched dibasic acid metabolism

1. 4-Hydroxyphenylpyruvate:oxygen oxidoreductase (decarboxylating), EC 1.2.3.13
   O2 + 2 p-hydroxyphenylpyruvate <-> 2 CO2 + 2 4-Hydroxyphenylacetate  (cytosol)
   Genes: 152331_._20_._peg_._39 or 152331_._20_._peg_._701
2. 3,4-Dihydroxyphenylethyleneglycol:NAD+ oxidoreductase, EC 1.1.1.1
   NAD + 3,4-Dihydroxyphenylethyleneglycol <-> NADH + H+ + 3,4-Dihydroxymandelaldehyde  (cytosol)
   Genes: 152331_._20_._peg_._1281 or 152331_._20_._peg_._1597 or 152331_._20_._peg_._1994 or 152331_._20_._peg_._2194 or 152331_._20_._peg_._64
Subsystem: Tyrosine metabolism

1. ATP:Sedoheptulose 7-phosphate 1-phosphotransferase, EC 2.7.1.11
   ATP + Sedoheptulose7-phosphate <-> ADP + H+ + Sedoheptulose 1,7-bisphosphate  (cytosol)
   Genes: 152331_._20_._peg_._1649 or 152331_._20_._peg_._2058
Subsystem: sedoheptulose bisphosphate bypass

1. D-glucose-6-phosphate:NADP+ 1-oxidoreductase, EC 1.1.1.363, 1.1.1.49
   NADP + D-glucose-6-phosphate <-> NADPH + H+ + 6-phospho-D-glucono-1-5-lactone  (cytosol)
   Genes: 152331_._20_._peg_._1269
Subsystem: pentose phosphate pathway (oxidative branch) I

1. D-Arabinonate hydro-lyase, EC 4.2.1.5
   D-Arabinonate <-> H2O + 2-Dehydro-3-deoxy-D-xylonate  (cytosol)
   Genes: 152331_._20_._peg_._299 or 152331_._20_._peg_._712
Subsystem: superpathway of pentose and pentitol degradation

1. UDP-N-acetyl-D-glucosamine:undecaprenyl-phosphate N-acetyl-D-glucosamine phosphotransferase, EC 2.7.8.33
   UDP-N-acetylglucosamine + Undecaprenylphosphate -> UMP + Undecaprenyl diphospho N-acetyl-glucosamine  (cytosol)
Subsystem: enterobacterial common antigen biosynthesis

1. (S)-3-methyl-2-oxopentanoate:NAD+ 2-oxidoreductase (CoA-methylbutanoylating), EC 1.2.1.-, 1.2.1.25
   NAD + CoA + 3MOP -> NADH + CO2 + 2-Methylbutyryl-CoA  (cytosol)
Subsystem: L-isoleucine degradation I

1. 4-methyl-2-oxopentanoate:NAD+ oxidoreductase (CoA-mehtylpropanoylating), EC 1.2.1.25
   NAD + CoA + 4MOP -> NADH + CO2 + Isovaleryl-CoA  (cytosol)
Subsystem: L-leucine degradation I